One subsystem of The Consensus Genome-Scale Metabolic Model of Yeast (hongzhonglu/digital_cell_course), a genome-scale metabolic model of Saccharomyces cerevisiae S288C: 56 reactions and 34 genes.

1. adenylate kinase, EC 2.7.4.3
   AMP + ATP => 2 ADP  (cytoplasm)
   Genes: FAP7 [YDL166C] or ADK1 [YDR226W]

2. ATP adenylyltransferase, EC 2.7.7.5, 2.7.7.53
   ADP + ATP + H+ => P(1),P(4)-bis(5'-adenosyl) tetraphosphate + phosphate  (cytoplasm)
   Genes: APA2 [YDR530C]

3. guanine deaminase, EC 3.5.4.3
   guanine + H+ + H2O => 9H-xanthine + ammonium  (cytoplasm)
   Genes: GUD1 [YDL238C]
   Evidence: PMID 15565584

4. xanthine phosphoribosyltransferase, EC 2.4.2.-
   9H-xanthine + PRPP => diphosphate + xanthosine-5-phosphate  (cytoplasm)
   Genes: XPT1 [YJR133W]

5. GMP synthase, EC 6.3.5.2
   ATP + H2O + L-glutamine + xanthosine-5-phosphate => AMP + diphosphate + GMP + 2 H+ + L-glutamate  (cytoplasm)
   Genes: GUA1 [YMR217W]

6. guanylate kinase, EC 2.7.4.8
   ATP + GMP => ADP + GDP  (cytoplasm)
   Genes: GUK1 [YDR454C]

7. guanylate kinase (GMP:dATP), EC 2.7.4.8
   dATP + GMP <=> dADP + GDP  (cytoplasm)
   Genes: GUK1 [YDR454C]

8. nucleoside diphosphate kinase, EC 2.7.4.6
   ATP + dADP => ADP + dATP  (cytoplasm)
   Genes: YNK1 [YKL067W]

9. dATP deamination
   dATP + H+ + H2O => ammonium + dITP  (cytoplasm)

10. nucleoside diphosphate kinase, EC 2.7.4.6
   ATP + dIDP <=> ADP + dITP  (cytoplasm)
   Genes: YNK1 [YKL067W]

11. dADP deamination
   dADP + H+ + H2O => ammonium + dIDP  (cytoplasm)

12. deoxyadenylate kinase
   ATP + dAMP <=> ADP + dADP  (cytoplasm)
   Genes: FAP7 [YDL166C]

13. 5'-nucleotidase (XMP)
   H2O + xanthosine-5-phosphate => phosphate + xanthosine  (cytoplasm)

14. nucleoside diphosphate kinase, EC 2.7.4.6
   ATP + GDP => ADP + GTP  (cytoplasm)
   Genes: YNK1 [YKL067W]

15. nucleoside-diphosphatase (GDP), Golgi, EC 3.6.1.42
   GDP + H2O => GMP + H+ + phosphate  (Golgi)
   Genes: GDA1 [YEL042W]

16. phosphoribosylpyrophosphate amidotransferase, EC 2.4.2.14
   H2O + L-glutamine + PRPP => 5-phosphoribosylamine + diphosphate + L-glutamate  (cytoplasm)
   Genes: ADE4 [YMR300C]

17. phosphoribosylglycinamidine synthetase, EC 6.3.3.1, 6.3.4.13
   5-phosphoribosylamine + ATP + L-glycine => 5-phospho-ribosyl-glycineamide + ADP + H+ + phosphate  (cytoplasm)
   Genes: ADE57 [YGL234W]

18. glycinamide ribotide transformylase, EC 2.1.2.2
   10-formyl-THF + 5-phospho-ribosyl-glycineamide => 5'-phosphoribosyl-N-formylglycineamide + H+ + THF  (cytoplasm)
   Genes: ADE8 [YDR408C]

19. 5'-phosphoribosylformyl glycinamidine synthetase, EC 6.3.5.3
   5'-phosphoribosyl-N-formylglycineamide + ATP + H2O + L-glutamine => 5'-phosphoribosyl-N-formylglycineamidine + ADP + H+ + L-glutamate + phosphate  (cytoplasm)
   Genes: ADE6 [YGR061C]

20. phopshoribosylaminoimidazole synthetase, EC 6.3.3.1, 6.3.4.13
   5'-phosphoribosyl-N-formylglycineamidine + ATP => 5'-phosphoribosyl-5-aminoimidazole + ADP + H+ + phosphate  (cytoplasm)
   Genes: ADE57 [YGL234W]
   Note: MetaNetX ID curated (PR #220) | alternative MetaNetX ID MNXR108734 (PR #220) | model.S(601,678) curated (PR #222)

21. phosphoribosylaminoimidazole-carboxylase, EC 4.1.1.21
   5'-phosphoribosyl-5-aminoimidazole + CO2 => H+ + phosphoribosyl-carboxy-aminoimidazole  (cytoplasm)
   Genes: ADE2 [YOR128C]
   Note: alternative MetaNetX ID MNXR136160 (PR #220) | KEGG ID curated (PR #220) | alternative KEGG ID "R07404, R7405" (PR #220) | model.S(288,700) curated (PR #222) | model.S(324,700) curated (PR #222) | model.S(610,700) curated (PR #222) | model.S(1035,700) curated (PR #222)

22. phosphoribosyl amino imidazolesuccinocarbozamide synthetase, EC 6.3.2.6
   ATP + L-aspartate + phosphoribosyl-carboxy-aminoimidazole => 5'-phosphoribosyl-4-(N-succinocarboxamide)-5-aminoimidazole + ADP + 2 H+ + phosphate  (cytoplasm)
   Genes: ADE1 [YAR015W]
   Note: model.S(601,697) curated (PR #222)

23. adenylosuccinate lyase (AICAR), EC 4.3.2.2
   5'-phosphoribosyl-4-(N-succinocarboxamide)-5-aminoimidazole => AICAR + fumarate  (cytoplasm)
   Genes: ADE13 [YLR359W]

24. phosphoribosylaminoimidazolecarboxamide formyltransferase, EC 2.1.2.3, 3.5.4.10
   10-formyl-THF + AICAR <=> phosphoribosyl-formamido-carboxamide + THF  (cytoplasm)
   Genes: ADE16 [YLR028C] or ADE17 [YMR120C]

25. inosine monophosphate cyclohydrolase, EC 2.1.2.3, 3.5.4.10
   phosphoribosyl-formamido-carboxamide <=> H2O + IMP  (cytoplasm)
   Genes: ADE16 [YLR028C] or ADE17 [YMR120C]

26. adenylosuccinate synthase, EC 6.3.4.4
   GTP + IMP + L-aspartate => adenylo-succinate + GDP + 2 H+ + phosphate  (cytoplasm)
   Genes: ADE12 [YNL220W]

27. adenylosuccinate lyase, EC 4.3.2.2
   adenylo-succinate <=> AMP + fumarate  (cytoplasm)
   Genes: ADE13 [YLR359W]

28. IMP dehydrogenase, EC 1.1.1.205
   H2O + IMP + NAD => H+ + NADH + xanthosine-5-phosphate  (cytoplasm)
   Genes: IMD2 [YHR216W] or IMD3 [YLR432W] or IMD4 [YML056C]
   Evidence: PMID 11003640

29. ribonucleoside-triphosphate reductase (ATP)
   ATP + H+ + TRX1 => dATP + H2O + TRX1 disulphide  (cytoplasm)
   Genes: TRX2 [YGR209C]
   Note: alternative MetaNetX ID MNXR137376 (PR #220) | model.S(601,741) curated (PR #222)

30. ribonucleoside-triphosphate reductase (GTP)
   GTP + H+ + TRX1 => dGTP + H2O + TRX1 disulphide  (cytoplasm)
   Genes: TRX2 [YGR209C]
   Note: alternative MetaNetX ID MNXR137377 (PR #220) | model.S(601,743) curated (PR #222)

31. nucleoside-triphosphatase (dGTP)
   dGTP + H2O => dGDP + H+ + phosphate  (cytoplasm)

32. deoxyguanylate kinase (dGMP:ATP), EC 2.7.4.8
   ATP + dGMP <=> ADP + dGDP  (cytoplasm)
   Genes: GUK1 [YDR454C]

33. nucleoside diphosphate kinase, EC 2.7.4.6
   ATP + dGDP => ADP + dGTP  (cytoplasm)
   Genes: YNK1 [YKL067W]

34. nucleoside-diphosphatase (dGDP)
   dGDP + H2O => dGMP + H+ + phosphate  (cytoplasm)

35. 5'-nucleotidase (dGMP)
   dGMP + H2O => 2'-deoxyguanosine + phosphate  (cytoplasm)
   Genes: YGK1 [YGL101W] or YBR242W

36. ribonucleotide reductase, EC 1.17.4.1
   ADP + H+ + TRX1 => dADP + H2O + TRX1 disulphide  (cytoplasm)
   Genes: RNR1 [YER070W] or RNR4 [YGR180C] or RNR3 [YIL066C] or RNR2 [YJL026W]
   Note: alternative MetaNetX ID MNXR137337 (PR #220) | model.S(601,745) curated (PR #222)

37. ribonucleotide reductase, EC 1.17.4.1
   ADP + H+ + TRX1 => dADP + H2O + TRX1 disulphide  (nucleus)
   Genes: RNR1 [YER070W] or RNR4 [YGR180C] or RNR3 [YIL066C] or RNR2 [YJL026W]
   Note: alternative MetaNetX ID MNXR137337 (PR #220) | model.S(607,746) curated (PR #222)

38. ribonucleotide reductase, EC 1.17.4.1
   GDP + H+ + TRX1 => dGDP + H2O + TRX1 disulphide  (cytoplasm)
   Genes: RNR1 [YER070W] or RNR4 [YGR180C] or RNR3 [YIL066C] or RNR2 [YJL026W]
   Note: alternative MetaNetX ID MNXR137338 (PR #220) | model.S(601,749) curated (PR #222)

39. ribonucleotide reductase, EC 1.17.4.1
   GDP + H+ + TRX1 => dGDP + H2O + TRX1 disulphide  (nucleus)
   Genes: RNR1 [YER070W] or RNR4 [YGR180C] or RNR3 [YIL066C] or RNR2 [YJL026W]
   Note: alternative MetaNetX ID MNXR137338 (PR #220) | model.S(607,750) curated (PR #222)

40. 5'-nucleotidase (AMP)
   AMP + H2O => adenosine + phosphate  (cytoplasm)

41. adenosine deaminase, EC 3.5.4.2
   adenosine + H+ + H2O => ammonium + inosine  (cytoplasm)
   Genes: AAH1 [YNL141W]

42. insosine kinase
   ATP + inosine => ADP + H+ + IMP  (cytoplasm)

43. adenosine kinase, EC 2.7.1.20
   adenosine + ATP => ADP + AMP + H+  (cytoplasm)
   Genes: ADO1 [YJR105W]

44. adenosine phosphorylase, EC 2.4.2.1
   adenosine + phosphate <=> adenine + alpha-D-ribose 1-phosphate(2-)  (cytoplasm)
   Genes: PNP1 [YLR209C]
   Note: New rxns from databases curation (PR #304)

45. adenine deaminase, EC 3.5.4.2
   adenine + H+ + H2O => ammonium + hypoxanthine  (cytoplasm)
   Genes: AAH1 [YNL141W]

46. adenine phosphoribosyltransferase, EC 2.4.2.7
   adenine + PRPP => AMP + diphosphate  (cytoplasm)
   Genes: APT2 [YDR441C] or APT1 [YML022W]
   Evidence: PMID 9864350

47. 5'-nucleotidase (dAMP)
   dAMP + H2O => 2'-deoxyadenosine + phosphate  (cytoplasm)
   Genes: YGK1 [YGL101W] or YBR242W

48. deoxyadenosine deaminase, EC 3.5.4.2
   2'-deoxyadenosine + H+ + H2O => 2'-deoxyinosine + ammonium  (cytoplasm)
   Genes: AAH1 [YNL141W]

49. ATP deamination
   ATP + H+ + H2O => ammonium + ITP  (cytoplasm)

50. ADP deamination
   ADP + H+ + H2O => ammonium + IDP  (cytoplasm)

51. nucleoside diphosphate kinase, EC 2.7.4.6
   ATP + IDP => ADP + ITP  (cytoplasm)
   Genes: YNK1 [YKL067W]

52. alkaline phosphatase, EC 3.1.3.-
   H2O + guanosine 2'-monophosphate => guanosine + phosphate  (cytoplasm)
   Note: added after the Biolog update (PR #149); metacyc:RXN-14512;guanosine 2'-monophosphate_P Source

53. guanosine kinase
   ATP + guanosine => ADP + GMP + H+  (cytoplasm)

54. Guanosine 3'-phosphate phosphohydrolase, EC 3.1.3.6
   H2O + 3'-GMP => guanosine + phosphate  (cytoplasm)
   Note: added after the Biolog update (PR #149); rhea:27862;3'-GMP_P Source

55. adenosine 3'-phosphate phosphohydrolase, EC 3.1.3.6
   H2O + 3'-AMP => adenosine + phosphate  (cytoplasm)
   Note: added after the Biolog update (PR #149); rhea:27898;3'-AMP_P Source

56. alkaline phosphatase, EC 3.1.3.-
   adenosine 2'-phosphate + H2O => adenosine + phosphate  (cytoplasm)
   Note: added after the Biolog update (PR #149); rhea:37343;adenosine 2'-phosphate_P Source

Subsystem: Purine metabolism